One subsystem of SRR9275062.asm1 (Gibbons-Lab/2021_microbiome_course_data), a genome-scale metabolic model of an organism or community that the file does not name: 5 reactions and 5 genes.
The model file names no subsystems; reactions are grouped by the subsystem or pathway that their identifiers have in BiGG, VMH, KEGG or MetaCyc, so a group may be only a fragment of its pathway.

1. Galactose-6-phosphate isomerase
   D-Galactose 6-phosphate ⇌ D-Tagatose 6-phosphate  (cytosol)
   Genes: k141_96_119
   MetaNetX MNXR99928

2. CT6PT
   CTP + D-Tagatose 6-phosphate → CDP + H+ + D-Tagatose 1,6-biphosphate  (cytosol)
   Genes: k141_126_85

3. UT6PT
   D-Tagatose 6-phosphate + UTP → H+ + D-Tagatose 1,6-biphosphate + UDP  (cytosol)
   Genes: k141_126_85

4. Aldose 1-epimerase (galactose), EC 5.1.3.3
   Beta D-Galactose → D-Galactose  (cytosol)
   Genes: k141_127_30 or k141_96_129
   Rhea 28675, 28676; MetaNetX MNXR99987

5. Raffinose galactohydrolase, EC 3.2.1.22
   H2O + Raffinose → D-Galactose + Sucrose  (cytosol)
   Genes: k141_137_23
   KEGG R01103, R06070; MetaNetX MNXR103419

Genes: k141_126_85, k141_96_119, k141_127_30, k141_96_129, k141_137_23

Subsystem: Galactose metabolism